A KEGG organism pathway
Organism: Oceanicola sp. D3 (Prokaryotes > Bacteria > Alphaproteobacteria > Oceanicola)
Projected from a reference pathway through KEGG orthologs, so not all of it need apply to this organism.
Only part of this genome's gene assignments is listed here.

Reactions:
* Nitrite => Nitric oxide. Nitric oxide + H2O + Ferricytochrome c <=> Nitrite + Ferrocytochrome c + H+ (R00783, EC 1.7.2.1). Catalysed by nitrite reductase (NO-forming): nirK (FHY55_16925).
* Nitrite => Nitric oxide. Nitric oxide + H2O + Oxidized azurin <=> Nitrite + Reduced azurin + H+ (R00785, EC 1.7.2.1). Catalysed by nitrite reductase (NO-forming): nirK.
* Nitric oxide => Nitrous oxide. 2 Nitric oxide + 2 Ferrocytochrome c + 2 H+ <=> Nitrous oxide + 2 Ferricytochrome c + H2O (R00294, EC 1.7.2.5). Catalysed by nitric oxide reductase subunit B: FHY55_16955.
* Nitrite => Ammonia. Ammonia + 3 NAD+ + 2 H2O <=> Nitrite + 3 NADH + 3 H+ (R00787, EC 1.7.1.4). Catalysed by nitrite reductase [NAD(P)H] small subunit: nirD (FHY55_16495); nitrite reductase [NAD(P)H] large subunit: FHY55_16500.

The pathway described above: Nitrogen cycle - Oceanicola sp. D3
KEGG pathway ocd01310
Class: Pathway map

Modules complete in this genome:
* Assimilatory nitrate reduction, nitrate => ammonia (M00531)
